Pentose and glucuronate interconversions in Mitsuokella multacida DSM 20544
Subsystem of . (ModelSEED/MicrobiomeNotebooks), a genome-scale metabolic model of Mitsuokella multacida DSM 20544. It holds 15 reactions and 14 genes.
The model file names no subsystems; reactions are grouped by the subsystem or pathway that their identifiers have in BiGG, VMH, KEGG or MetaCyc, so a group may be only a fragment of its pathway.

- ATP + D-Lyxulose → ADP + H+ + D-Xylulose5-phosphate in the cytosol. ATP:D-xylulose 5-phosphotransferase (EC 2.7.1.17), encoded by JACGKO_05125.
- L-ribulose-5-phosphate ⇌ D-Xylulose5-phosphate in the cytosol. L-ribulose-5-phosphate 4-epimerase (EC 5.1.3.4), encoded by JACGKO_11365.
- ATP + D-Ribulose → ADP + H+ + D-Ribulose5-phosphate in the cytosol. ATP:D-ribulose 5-phosphotransferase (EC 2.7.1.16, 2.7.1.47), encoded by JACGKO_11370 or JACGKO_11690.
- UTP + Glucose-1-phosphate → PPi + UDP-glucose in the cytosol. UTP:alpha-D-glucose-1-phosphate uridylyltransferase (EC 2.7.7.9), encoded by JACGKO_04295 or JACGKO_08010.
- H2O + 2 NAD + UDP-glucose ⇌ 2 NADH + 3 H+ + UDPglucuronate in the cytosol. UDP-glucose:NAD+ 6-oxidoreductase (EC 1.1.1.22), encoded by JACGKO_09270.
- D-Galacturonate ⇌ D-Tagaturonate in the cytosol. D-Galacturonate aldose-ketose-isomerase (EC 5.3.1.12), encoded by JACGKO_10215.
- galacturonate ⇌ D-Tagaturonate in the cytosol. D-Galacturonate aldose-ketose-isomerase (EC 5.3.1.12), encoded by JACGKO_10215.
- ATP + L-Lyxulose → ADP + H+ + L-Xylulose 1-phosphate in the cytosol. ATP:L-xylulose 1-phosphotransferase (EC 2.7.1.5), encoded by JACGKO_09415.
- D-Altronate → H2O + 2-keto-3-deoxygluconate in the cytosol. D-altronate hydro-lyase (2-dehydro-3-deoxy-D-gluconate-forming) (EC 4.2.1.7), encoded by JACGKO_06410.
- NAD + 2-keto-3-deoxygluconate ⇌ NADH + H+ + 2,5-Diketo-3-deoxy-D-gluconate in the cytosol. 2-Dehydro-3-deoxy-D-gluconate:NAD+ 5-oxidoreductase (EC 1.1.1.125, 1.1.1.127), encoded by JACGKO_10240.
- NADP + L-Lyxitol ⇌ NADPH + H+ + L-Arabinose in the cytosol. L-Arabitol:NADP+ 1-oxidoreductase (EC 1.1.1.21), encoded by JACGKO_08420.
- L-Arabinose ⇌ L-Ribulose in the cytosol. L-Arabinose aldose-ketose-isomerase (EC 5.3.1.4), encoded by JACGKO_11360.
- ATP + L-Ribulose → ADP + H+ + L-ribulose-5-phosphate in the cytosol. ATP:L-ribulose 5-phosphotransferase (EC 2.7.1.16), encoded by JACGKO_11370 or JACGKO_11690.
- L-Lyxulose ⇌ L-Lyxose in the cytosol. L-lyxose aldose-ketose-isomerase (EC 5.3.1.-), encoded by JACGKO_09410.
- Glucuronate ⇌ D-Fructuronate in the cytosol. D-glucuronate aldose-ketose-isomerase (EC 5.3.1.12), encoded by JACGKO_10215.

Genes: JACGKO_09270, JACGKO_05125, JACGKO_11365, JACGKO_11370, JACGKO_11690, JACGKO_11360, JACGKO_04295, JACGKO_08010, JACGKO_10240, JACGKO_10215, JACGKO_09415, JACGKO_06410, JACGKO_08420, JACGKO_09410